Cardiolipin Biosynthesis CL(10:0/20:0/i-21:0/i-24:0) (PW180729)

Organism: Homo sapiens
Category: Metabolic

Description:
Cardiolipin (CL) is an important component of the inner mitochondrial membrane where it constitutes about 20% of the total lipid composition. It is essential for the optimal function of numerous enzymes that are involved in mitochondrial energy metabolism (Wikipedia). Cardiolipin biosynthesis occurs mainly in the mitochondria, but there also exists an alternative synthesis route for CDP-diacylglycerol that takes place in the endoplasmic reticulum. This second route may supplement this pathway. All membrane-localized enzymes are coloured dark green in the image. First, dihydroxyacetone phosphate (or glycerone phosphate) from glycolysis is used by the cytosolic enzyme glycerol-3-phosphate dehydrogenase [NAD(+)] to synthesize sn-glycerol 3-phosphate. Second, the mitochondrial outer membrane enzyme glycerol-3-phosphate acyltransferase esterifies an acyl-group to the sn-1 position of sn-glycerol 3-phosphate to form 1-acyl-sn-glycerol 3-phosphate (lysophosphatidic acid or LPA). Third, the enzyme 1-acyl-sn-glycerol-3-phosphate acyltransferase converts LPA into phosphatidic acid (PA or 1,2-diacyl-sn-glycerol 3-phosphate) by esterifying an acyl-group to the sn-2 position of the glycerol backbone. PA is then transferred to the inner mitochondrial membrane to continue cardiolipin synthesis. Fourth, magnesium-dependent phosphatidate cytidylyltransferase catalyzes the conversion of PA into CDP-diacylglycerol. Fifth, CDP-diacylglycerol--glycerol-3-phosphate 3-phosphatidyltransferase synthesizes phosphatidylglycerophosphate (PGP). Sixth, phosphatidylglycerophosphatase and protein-tyrosine phosphatase dephosphorylates PGP to form phosphatidylglycerol (PG). Last, cardiolipin synthase catalyzes the synthesis of cardiolipin by transferring a phosphatidyl group from a second CDP-diacylglycerol to PG. It requires a divalent metal cation cofactor.

Reactions among these elements:
1. Dihydroxyacetone phosphate + NADH => Glycerol 3-phosphate + NAD; catalyst: Glycerol-3-phosphate dehydrogenase [NAD(+)], cytoplasmic (GPD1)
2. Decanoyl-CoA + Glycerol 3-phosphate => Coenzyme A + LysoPA(10:0/0:0); catalyst: Glycerol-3-phosphate acyltransferase (GPAM), glycerol-3-phosphate acyltransferase
3. LysoPA(10:0/0:0) + Eicosanoyl-CoA => Coenzyme A + PA(10:0/20:0); catalyst: 1-Acyl-sn-glycerol-3-phosphate acyltransferase epsilon

Proteins:
Glycerol-3-phosphate dehydrogenase [NAD(+)], cytoplasmic (GPD1, P21695); 1-Acyl-sn-glycerol-3-phosphate acyltransferase epsilon (AGPAT5, Q9NUQ2); Phosphatidate cytidylyltransferase 2 (CDS2, O95674); CDP-diacylglycerol--glycerol-3-phosphate 3-phosphatidyltransferase, mitochondrial (PGS1, Q32NB8); Phosphatidylglycerophosphatase and protein-tyrosine phosphatase 1 (PTPMT1, Q8WUK0); Cardiolipin synthase (CRLS1, Q9UJA2); Glycerol-3-phosphate acyltransferase

Genes in the diagram:
GPAM

Metabolites:
CDP-DG(10:0/20:0); CDP-DG(i-21:0/i-24:0); Coenzyme A; Cytidine monophosphate; Cytidine triphosphate; Decanoyl-CoA; Dihydroxyacetone phosphate; Eicosanoyl-CoA; Glycerol 3-phosphate; Hydrogen Ion; LysoPA(10:0/0:0); NAD; NADH; PA(10:0/20:0); PG(16:0/16:0); PGP(10:0/20:0); Phosphate; Pyrophosphate; Water

References:
PMID 16678169, PMID 21173190, PMID 22409430, PMID 16460752